# Biosynthesis of secondary metabolites - Gibbsiella quercinecans (part 1 of 3)
KEGG pathway gqu01110
Organism: Gibbsiella quercinecans (Prokaryotes > Bacteria > Enterobacteria > Gibbsiella)
Projected from a reference pathway through KEGG orthologs, so not all of it need apply to this organism.
Class: Pathway map

## Heme biosynthesis, plants and bacteria, glutamate => heme (module M00121, complete in this genome)
1. L-Glutamate <=> L-Glutamyl-tRNA(Glu). tRNA(Glu) + L-Glutamate + ATP <=> L-Glutamyl-tRNA(Glu) + Diphosphate + AMP (R05578, EC 6.1.1.17). Catalysed by glutamyl-tRNA synthetase: gltX (AWC35_19040).
2. L-Glutamyl-tRNA(Glu) <=> (S)-4-Amino-5-oxopentanoate. L-Glutamyl-tRNA(Glu) + NADPH + H+ <=> (S)-4-Amino-5-oxopentanoate + tRNA(Glu) + NADP+ (R04109, EC 1.2.1.70). Catalysed by glutamyl-tRNA reductase: hemA (AWC35_00655).
3. (S)-4-Amino-5-oxopentanoate <=> 5-Aminolevulinate. 5-Aminolevulinate <=> (S)-4-Amino-5-oxopentanoate (R02272, EC 5.4.3.8). Catalysed by glutamate-1-semialdehyde 2,1-aminomutase: AWC35_08415.
4. 5-Aminolevulinate <=> Porphobilinogen. 2 5-Aminolevulinate <=> Porphobilinogen + 2 H2O (R00036, EC 4.2.1.24). Catalysed by porphobilinogen synthase: AWC35_10250.
5. Porphobilinogen <=> Hydroxymethylbilane. 4 Porphobilinogen + H2O <=> Hydroxymethylbilane + 4 Ammonia (R00084, EC 2.5.1.61). Catalysed by hydroxymethylbilane synthase: hemC (AWC35_10690).
6. Hydroxymethylbilane <=> Uroporphyrinogen III. Hydroxymethylbilane <=> Uroporphyrinogen III + H2O (R03165, EC 4.2.1.75). Catalysed by uroporphyrinogen-III synthase: hemD (AWC35_10695).
7. Uroporphyrinogen III <=> Coproporphyrinogen III. Uroporphyrinogen III <=> Coproporphyrinogen III + 4 CO2 (R03197, EC 4.1.1.37). Catalysed by uroporphyrinogen decarboxylase: hemE (AWC35_10035).
8. Coproporphyrinogen III <=> Protoporphyrinogen IX. Coproporphyrinogen III + Oxygen <=> Protoporphyrinogen IX + 2 CO2 + 2 H2O (R03220, EC 1.3.3.3). Catalysed by coproporphyrinogen III oxidase: AWC35_18745. Alternatively: Coproporphyrinogen III + 2 S-Adenosyl-L-methionine <=> Protoporphyrinogen IX + 2 CO2 + 2 L-Methionine + 2 5'-Deoxyadenosine (R06895, EC 1.3.98.3). Catalysed by oxygen-independent coproporphyrinogen III oxidase: AWC35_11645.
9. Protoporphyrinogen IX <=> Protoporphyrin. Protoporphyrinogen IX + 3 Quinone <=> Protoporphyrin + 3 Hydroquinone (R09489, EC 1.3.5.3). Catalysed by menaquinone-dependent protoporphyrinogen oxidase: AWC35_10205.
10. Protoporphyrin <=> Heme. Protoporphyrin + Fe2+ <=> Heme + 2 H+ (R00310, EC 4.98.1.1). Catalysed by protoporphyrin/coproporphyrin ferrochelatase: AWC35_06170.

## Valine/isoleucine biosynthesis, pyruvate => valine / 2-oxobutanoate => isoleucine (module M00019, complete in this genome)
1. Pyruvate <=> (S)-2-Acetolactate. (S)-2-Acetolactate + CO2 <=> 2 Pyruvate (R00226, EC 2.2.1.6). Catalysed by acetolactate synthase I/II/III large subunit: AWC35_03265, AWC35_08595, AWC35_08660, AWC35_12335, AWC35_18920; acetolactate synthase I/III small subunit: ilvH (AWC35_08590), AWC35_08665; acetolactate synthase II small subunit: ilvM (AWC35_12340).
2. (S)-2-Acetolactate <=> 3-Hydroxy-3-methyl-2-oxobutanoic acid (R05071, EC 1.1.1.86). Catalysed by ketol-acid reductoisomerase: AWC35_12370.
3. 3-Hydroxy-3-methyl-2-oxobutanoic acid <=> (R)-2,3-Dihydroxy-3-methylbutanoate. (R)-2,3-Dihydroxy-3-methylbutanoate + NADP+ <=> 3-Hydroxy-3-methyl-2-oxobutanoic acid + NADPH + H+ (R04440, EC 1.1.1.86). Catalysed by ketol-acid reductoisomerase: AWC35_12370.
  Alternative to steps 2-3: (S)-2-Acetolactate => (R)-2,3-Dihydroxy-3-methylbutanoate. (R)-2,3-Dihydroxy-3-methylbutanoate + NADP+ <=> (S)-2-Acetolactate + NADPH + H+ (R04439, EC 1.1.1.86). Catalysed by ketol-acid reductoisomerase: AWC35_12370.
4. (R)-2,3-Dihydroxy-3-methylbutanoate <=> 3-Methyl-2-oxobutanoic acid. (R)-2,3-Dihydroxy-3-methylbutanoate <=> 3-Methyl-2-oxobutanoic acid + H2O (R04441, EC 4.2.1.9). Catalysed by dihydroxy-acid dehydratase: AWC35_12350.
5. 3-Methyl-2-oxobutanoic acid <=> L-Valine. L-Valine + 2-Oxoglutarate <=> 3-Methyl-2-oxobutanoic acid + L-Glutamate (R01214, EC 2.6.1.42). Catalysed by branched-chain amino acid aminotransferase: AWC35_12345.
6. New starting compound: 2-Oxobutanoate <=> (S)-2-Aceto-2-hydroxybutanoate. Pyruvate + 2-Oxobutanoate <=> (S)-2-Aceto-2-hydroxybutanoate + CO2 (R08648, EC 2.2.1.6). Catalysed by acetolactate synthase I/II/III large subunit: AWC35_03265, AWC35_08595, AWC35_08660, AWC35_12335, AWC35_18920; acetolactate synthase I/III small subunit: ilvH, AWC35_08665; acetolactate synthase II small subunit: ilvM.
7. (S)-2-Aceto-2-hydroxybutanoate <=> (R)-3-Hydroxy-3-methyl-2-oxopentanoate (R05069, EC 1.1.1.86). Catalysed by ketol-acid reductoisomerase: AWC35_12370.
8. (R)-3-Hydroxy-3-methyl-2-oxopentanoate <=> (R)-2,3-Dihydroxy-3-methylpentanoate. (R)-2,3-Dihydroxy-3-methylpentanoate + NADP+ <=> (R)-3-Hydroxy-3-methyl-2-oxopentanoate + NADPH + H+ (R05068, EC 1.1.1.86). Catalysed by ketol-acid reductoisomerase: AWC35_12370.
9. (R)-2,3-Dihydroxy-3-methylpentanoate <=> (S)-3-Methyl-2-oxopentanoic acid. (R)-2,3-Dihydroxy-3-methylpentanoate <=> (S)-3-Methyl-2-oxopentanoic acid + H2O (R05070, EC 4.2.1.9). Catalysed by dihydroxy-acid dehydratase: AWC35_12350.
10. (S)-3-Methyl-2-oxopentanoic acid <=> L-Isoleucine. L-Isoleucine + 2-Oxoglutarate <=> (S)-3-Methyl-2-oxopentanoic acid + L-Glutamate (R02199, EC 2.6.1.42). Catalysed by branched-chain amino acid aminotransferase: AWC35_12345.

## Histidine biosynthesis, PRPP => histidine (module M00026, complete in this genome)
1. 5-Phospho-alpha-D-ribose 1-diphosphate <=> 1-(5-Phospho-D-ribosyl)-ATP. 1-(5-Phospho-D-ribosyl)-ATP + Diphosphate <=> ATP + 5-Phospho-alpha-D-ribose 1-diphosphate (R01071, EC 2.4.2.17). Catalysed by ATP phosphoribosyltransferase: hisG (AWC35_04010).
2. 1-(5-Phospho-D-ribosyl)-ATP <=> Phosphoribosyl-AMP. 1-(5-Phospho-D-ribosyl)-ATP + H2O <=> Phosphoribosyl-AMP + Diphosphate (R04035, EC 3.6.1.31). Catalysed by phosphoribosyl-AMP cyclohydrolase / phosphoribosyl-ATP pyrophosphohydrolase: AWC35_04045.
3. Phosphoribosyl-AMP <=> 5-(5-Phospho-D-ribosylaminoformimino)-1-(5-phosphoribosyl)-imidazole-4-carboxamide. Phosphoribosyl-AMP + H2O <=> 5-(5-Phospho-D-ribosylaminoformimino)-1-(5-phosphoribosyl)-imidazole-4-carboxamide (R04037, EC 3.5.4.19). Catalysed by phosphoribosyl-AMP cyclohydrolase / phosphoribosyl-ATP pyrophosphohydrolase: AWC35_04045.
4. 5-(5-Phospho-D-ribosylaminoformimino)-1-(5-phosphoribosyl)-imidazole-4-carboxamide <=> N-(5'-Phospho-D-1'-ribulosylformimino)-5-amino-1-(5''-phospho-D-ribosyl)-4-imidazolecarboxamide (R04640, EC 5.3.1.16). Catalysed by phosphoribosylformimino-5-aminoimidazole carboxamide ribotide isomerase: AWC35_04035.
5. N-(5'-Phospho-D-1'-ribulosylformimino)-5-amino-1-(5''-phospho-D-ribosyl)-4-imidazolecarboxamide <=> D-erythro-1-(Imidazol-4-yl)glycerol 3-phosphate. N-(5'-Phospho-D-1'-ribulosylformimino)-5-amino-1-(5''-phospho-D-ribosyl)-4-imidazolecarboxamide + L-Glutamine <=> D-erythro-1-(Imidazol-4-yl)glycerol 3-phosphate + 1-(5'-Phosphoribosyl)-5-amino-4-imidazolecarboxamide + L-Glutamate (R04558, EC 4.3.2.10). Catalysed by imidazole glycerol-phosphate synthase subunit HisF: AWC35_04040; imidazole glycerol-phosphate synthase subunit HisH: hisH (AWC35_04030).
6. D-erythro-1-(Imidazol-4-yl)glycerol 3-phosphate <=> 3-(Imidazol-4-yl)-2-oxopropyl phosphate. D-erythro-1-(Imidazol-4-yl)glycerol 3-phosphate <=> 3-(Imidazol-4-yl)-2-oxopropyl phosphate + H2O (R03457, EC 4.2.1.19). Catalysed by imidazoleglycerol-phosphate dehydratase / histidinol-phosphatase: AWC35_04025.
7. 3-(Imidazol-4-yl)-2-oxopropyl phosphate <=> L-Histidinol phosphate. L-Histidinol phosphate + 2-Oxoglutarate <=> 3-(Imidazol-4-yl)-2-oxopropyl phosphate + L-Glutamate (R03243, EC 2.6.1.9). Catalysed by histidinol-phosphate aminotransferase: AWC35_04020, AWC35_22650, AWC35_24010.
8. L-Histidinol phosphate <=> L-Histidinol. L-Histidinol phosphate + H2O <=> L-Histidinol + Orthophosphate (R03013, EC 3.1.3.15). Catalysed by imidazoleglycerol-phosphate dehydratase / histidinol-phosphatase: AWC35_04025.
9. L-Histidinol <=> L-Histidinal. L-Histidinol + NAD+ <=> L-Histidinal + NADH + H+ (R03012, EC 1.1.1.23). Catalysed by histidinol dehydrogenase: hisD (AWC35_04015), AWC35_22690.
10. L-Histidinal <=> L-Histidine. L-Histidinal + H2O + NAD+ <=> L-Histidine + NADH + H+ (R01163, EC 1.1.1.23). Catalysed by histidinol dehydrogenase: hisD, AWC35_22690.

## Riboflavin biosynthesis, plants and bacteria, GTP => riboflavin/FMN/FAD (module M00125, complete in this genome)
1. GTP <=> 2,5-Diamino-6-(5-phospho-D-ribosylamino)pyrimidin-4(3H)-one. GTP + 4 H2O <=> Formate + 2,5-Diamino-6-(5-phospho-D-ribosylamino)pyrimidin-4(3H)-one + 2 Orthophosphate (R00425, EC 3.5.4.25). Catalysed by GTP cyclohydrolase II: ribA (AWC35_24380).
2. 2,5-Diamino-6-(5-phospho-D-ribosylamino)pyrimidin-4(3H)-one <=> 5-Amino-6-(5'-phosphoribosylamino)uracil. 2,5-Diamino-6-(5-phospho-D-ribosylamino)pyrimidin-4(3H)-one + H2O <=> 5-Amino-6-(5'-phosphoribosylamino)uracil + Ammonia (R03459, EC 3.5.4.26). Catalysed by diaminohydroxyphosphoribosylaminopyrimidine deaminase / 5-amino-6-(5-phosphoribosylamino)uracil reductase: ribD (AWC35_06500).
3. 5-Amino-6-(5'-phosphoribosylamino)uracil <=> 5-Amino-6-(5'-phospho-D-ribitylamino)uracil. 5-Amino-6-(5'-phospho-D-ribitylamino)uracil + NADP+ <=> 5-Amino-6-(5'-phosphoribosylamino)uracil + NADPH + H+ (R03458, EC 1.1.1.193). Catalysed by diaminohydroxyphosphoribosylaminopyrimidine deaminase / 5-amino-6-(5-phosphoribosylamino)uracil reductase: ribD.
4. 5-Amino-6-(5'-phospho-D-ribitylamino)uracil <=> 5-Amino-6-(1-D-ribitylamino)uracil. 5-Amino-6-(5'-phospho-D-ribitylamino)uracil + H2O <=> 5-Amino-6-(1-D-ribitylamino)uracil + Orthophosphate (R07280, EC 3.1.3.104). Catalysed by FMN hydrolase / 5-amino-6-(5-phospho-D-ribitylamino)uracil phosphatase: AWC35_10655.
5. New starting compound: D-Ribulose 5-phosphate <=> L-3,4-Dihydroxybutan-2-one 4-phosphate. D-Ribulose 5-phosphate <=> L-3,4-Dihydroxybutan-2-one 4-phosphate + Formate (R07281, EC 4.1.99.12). Catalysed by 3,4-dihydroxy 2-butanone 4-phosphate synthase: ribB (AWC35_15270).
6. 5-Amino-6-(1-D-ribitylamino)uracil + L-3,4-Dihydroxybutan-2-one 4-phosphate <=> 6,7-Dimethyl-8-(D-ribityl)lumazine. 5-Amino-6-(1-D-ribitylamino)uracil + L-3,4-Dihydroxybutan-2-one 4-phosphate <=> 6,7-Dimethyl-8-(D-ribityl)lumazine + 2 H2O + Orthophosphate (R04457, EC 2.5.1.78). Catalysed by 6,7-dimethyl-8-ribityllumazine synthase: ribH (AWC35_06495).
7. 6,7-Dimethyl-8-(D-ribityl)lumazine <=> Riboflavin. 2 6,7-Dimethyl-8-(D-ribityl)lumazine <=> Riboflavin + 5-Amino-6-(1-D-ribitylamino)uracil (R00066, EC 2.5.1.9). Catalysed by riboflavin synthase: AWC35_23200.
8. Riboflavin <=> FMN. ATP + Riboflavin <=> ADP + FMN (R00549, EC 2.7.1.26). Catalysed by riboflavin kinase / FMN adenylyltransferase: AWC35_08780.
9. FMN <=> FAD. ATP + FMN <=> Diphosphate + FAD (R00161, EC 2.7.7.2). Catalysed by riboflavin kinase / FMN adenylyltransferase: AWC35_08780.

## Ubiquinone biosynthesis, prokaryotes, chorismate (+ polyprenyl-PP) => ubiquinol (module M00117, complete in this genome)
1. Chorismate <=> 4-Hydroxybenzoate. 4-Hydroxybenzoate + Pyruvate <=> Chorismate (R01302, EC 4.1.3.40). Catalysed by chorismate lyase: AWC35_13550.
2. 4-Hydroxybenzoate + all-trans-Polyprenyl diphosphate <=> 4-Hydroxy-3-polyprenylbenzoate. all-trans-Polyprenyl diphosphate + 4-Hydroxybenzoate <=> 4-Hydroxy-3-polyprenylbenzoate + Diphosphate (R05000, EC 2.5.1.39). Catalysed by 4-hydroxybenzoate polyprenyltransferase: ubiA (AWC35_13555).
3. 4-Hydroxy-3-polyprenylbenzoate <=> 2-Polyprenylphenol. 2-Polyprenylphenol + CO2 <=> 4-Hydroxy-3-polyprenylbenzoate (R04985, EC 4.1.1.98). Catalysed by 4-hydroxy-3-polyprenylbenzoate decarboxylase: AWC35_10240; flavin prenyltransferase: AWC35_03400, AWC35_19615.
4. 2-Polyprenylphenol <=> 2-Polyprenyl-6-hydroxyphenol. 2-Polyprenylphenol + NADPH + H+ + Oxygen <=> 2-Polyprenyl-6-hydroxyphenol + NADP+ + H2O (R08768, EC 1.14.13.240). Catalysed by 2-polyprenylphenol 6-hydroxylase: AWC35_16200.
5. 2-Polyprenyl-6-hydroxyphenol <=> 2-Polyprenyl-6-methoxyphenol. 2-Polyprenyl-6-hydroxyphenol + S-Adenosyl-L-methionine <=> 2-Polyprenyl-6-methoxyphenol + S-Adenosyl-L-homocysteine (R08769, EC 2.1.1.222). Catalysed by 2-polyprenyl-6-hydroxyphenyl methylase / 3-demethylubiquinone-9 3-methyltransferase: AWC35_19890.
6. 2-Polyprenyl-6-methoxyphenol <=> 2-Methoxy-6-all-trans-polyprenyl-1,4-benzoquinol. 2-Polyprenyl-6-methoxyphenol + Oxygen <=> 2-Methoxy-6-all-trans-polyprenyl-1,4-benzoquinol + H2O (R12658, EC 1.14.13.-). Catalysed by 2-octaprenyl-6-methoxyphenol hydroxylase: AWC35_16195.
7. 2-Methoxy-6-all-trans-polyprenyl-1,4-benzoquinol <=> 5-Methoxy-2-methyl-3-(all-trans-polyprenyl)benzene-1,4-diol. S-Adenosyl-L-methionine + 2-Methoxy-6-all-trans-polyprenyl-1,4-benzoquinol <=> S-Adenosyl-L-homocysteine + 5-Methoxy-2-methyl-3-(all-trans-polyprenyl)benzene-1,4-diol (R09737, EC 2.1.1.201). Catalysed by demethylmenaquinone methyltransferase / 2-methoxy-6-polyprenyl-1,4-benzoquinol methylase: ubiE (AWC35_10285).
8. 5-Methoxy-2-methyl-3-(all-trans-polyprenyl)benzene-1,4-diol <=> 3-Demethylubiquinol. 5-Methoxy-2-methyl-3-(all-trans-polyprenyl)benzene-1,4-diol + Reduced acceptor + Oxygen <=> 3-Demethylubiquinol + Acceptor + H2O (R12067, EC 1.14.99.60). Catalysed by 3-demethoxyubiquinol 3-hydroxylase: ubiF (AWC35_05640).
9. 3-Demethylubiquinol <=> Ubiquinol. S-Adenosyl-L-methionine + 3-Demethylubiquinol <=> S-Adenosyl-L-homocysteine + Ubiquinol (R12657, EC 2.1.1.64). Catalysed by 2-polyprenyl-6-hydroxyphenyl methylase / 3-demethylubiquinone-9 3-methyltransferase: AWC35_19890.

## C5 isoprenoid biosynthesis, non-mevalonate pathway (module M00096, complete in this genome)
1. D-Glyceraldehyde 3-phosphate + Pyruvate <=> 1-Deoxy-D-xylulose 5-phosphate. Pyruvate + D-Glyceraldehyde 3-phosphate <=> 1-Deoxy-D-xylulose 5-phosphate + CO2 (R05636, EC 2.2.1.7). Catalysed by 1-deoxy-D-xylulose-5-phosphate synthase: AWC35_06475.
2. 1-Deoxy-D-xylulose 5-phosphate <=> 2-C-Methyl-D-erythritol 4-phosphate. 2-C-Methyl-D-erythritol 4-phosphate + NADP+ <=> 1-Deoxy-D-xylulose 5-phosphate + NADPH + H+ (R05688, EC 1.1.1.267). Catalysed by 1-deoxy-D-xylulose-5-phosphate reductoisomerase: AWC35_16810.
3. 2-C-Methyl-D-erythritol 4-phosphate <=> 4-(Cytidine 5'-diphospho)-2-C-methyl-D-erythritol. 2-C-Methyl-D-erythritol 4-phosphate + CTP <=> 4-(Cytidine 5'-diphospho)-2-C-methyl-D-erythritol + Diphosphate (R05633, EC 2.7.7.60). Catalysed by 2-C-methyl-D-erythritol 4-phosphate cytidylyltransferase: AWC35_08275.
4. 4-(Cytidine 5'-diphospho)-2-C-methyl-D-erythritol <=> 2-Phospho-4-(cytidine 5'-diphospho)-2-C-methyl-D-erythritol. 4-(Cytidine 5'-diphospho)-2-C-methyl-D-erythritol + ATP <=> 2-Phospho-4-(cytidine 5'-diphospho)-2-C-methyl-D-erythritol + ADP (R05634, EC 2.7.1.148). Catalysed by 4-diphosphocytidyl-2-C-methyl-D-erythritol kinase: AWC35_00670.
5. 2-Phospho-4-(cytidine 5'-diphospho)-2-C-methyl-D-erythritol <=> 2-C-Methyl-D-erythritol 2,4-cyclodiphosphate. 2-Phospho-4-(cytidine 5'-diphospho)-2-C-methyl-D-erythritol <=> 2-C-Methyl-D-erythritol 2,4-cyclodiphosphate + CMP (R05637, EC 4.6.1.12). Catalysed by 2-C-methyl-D-erythritol 2,4-cyclodiphosphate synthase: ispF (AWC35_08270).
6. 2-C-Methyl-D-erythritol 2,4-cyclodiphosphate <=> 1-Hydroxy-2-methyl-2-butenyl 4-diphosphate. 2-C-Methyl-D-erythritol 2,4-cyclodiphosphate + 2 Reduced ferredoxin <=> 1-Hydroxy-2-methyl-2-butenyl 4-diphosphate + H2O + 2 Oxidized ferredoxin (R08689, EC 1.17.7.1). Catalysed by (E)-4-hydroxy-3-methylbut-2-enyl-diphosphate synthase: AWC35_17690. Alternatively: 1-Hydroxy-2-methyl-2-butenyl 4-diphosphate + H2O + Oxidized flavodoxin <=> 2-C-Methyl-D-erythritol 2,4-cyclodiphosphate + Reduced flavodoxin (R10859, EC 1.17.7.3). Catalysed by (E)-4-hydroxy-3-methylbut-2-enyl-diphosphate synthase: AWC35_17690.
7. 1-Hydroxy-2-methyl-2-butenyl 4-diphosphate <=> Isopentenyl diphosphate. 1-Hydroxy-2-methyl-2-butenyl 4-diphosphate + 2 Reduced ferredoxin + 2 H+ <=> Isopentenyl diphosphate + 2 Oxidized ferredoxin + H2O (R05884, EC 1.17.7.4). Catalysed by 4-hydroxy-3-methylbut-2-en-1-yl diphosphate reductase: ispH (AWC35_08760).
8. Isopentenyl diphosphate <=> Dimethylallyl diphosphate (R01123, EC 5.3.3.2). Catalysed by isopentenyl-diphosphate Delta-isomerase: AWC35_23500.

## Siroheme biosynthesis, glutamyl-tRNA => siroheme (module M00846, complete in this genome)
1. L-Glutamyl-tRNA(Glu) <=> (S)-4-Amino-5-oxopentanoate. Reaction R04109 (hemA), as in step 2 of module M00121.
2. (S)-4-Amino-5-oxopentanoate <=> 5-Aminolevulinate. Reaction R02272 (AWC35_08415), as in step 3 of module M00121.
3. 5-Aminolevulinate <=> Porphobilinogen. Reaction R00036 (AWC35_10250), as in step 4 of module M00121.
4. Porphobilinogen <=> Hydroxymethylbilane. Reaction R00084 (hemC), as in step 5 of module M00121.
5. Hydroxymethylbilane <=> Uroporphyrinogen III. Reaction R03165 (hemD), as in step 6 of module M00121.
6. Uroporphyrinogen III <=> Precorrin 2. 2 S-Adenosyl-L-methionine + Uroporphyrinogen III <=> 2 S-Adenosyl-L-homocysteine + Precorrin 2 (R03194, EC 2.1.1.107). Catalysed by uroporphyrin-III C-methyltransferase / precorrin-2 dehydrogenase / sirohydrochlorin ferrochelatase: AWC35_08320, cysG (AWC35_12870); uroporphyrin-III C-methyltransferase: AWC35_10700.
7. Precorrin 2 <=> Sirohydrochlorin. Precorrin 2 + NAD+ <=> Sirohydrochlorin + NADH + H+ (R03947, EC 1.3.1.76). Catalysed by uroporphyrin-III C-methyltransferase / precorrin-2 dehydrogenase / sirohydrochlorin ferrochelatase: AWC35_08320, cysG.
8. Sirohydrochlorin <=> Siroheme. Siroheme + 2 H+ <=> Fe2+ + Sirohydrochlorin (R02864, EC 4.99.1.4). Catalysed by uroporphyrin-III C-methyltransferase / precorrin-2 dehydrogenase / sirohydrochlorin ferrochelatase: AWC35_08320, cysG.

## Shikimate pathway, phosphoenolpyruvate + erythrose-4P => chorismate (module M00022, complete in this genome)
1. Phosphoenolpyruvate + D-Erythrose 4-phosphate <=> 2-Dehydro-3-deoxy-D-arabino-heptonate 7-phosphate. Phosphoenolpyruvate + D-Erythrose 4-phosphate + H2O <=> 2-Dehydro-3-deoxy-D-arabino-heptonate 7-phosphate + Orthophosphate (R01826, EC 2.5.1.54). Catalysed by 3-deoxy-7-phosphoheptulonate synthase: AWC35_05280, AWC35_08040, AWC35_23035.
2. 2-Dehydro-3-deoxy-D-arabino-heptonate 7-phosphate <=> 3-Dehydroquinate. 2-Dehydro-3-deoxy-D-arabino-heptonate 7-phosphate <=> 3-Dehydroquinate + Orthophosphate (R03083, EC 4.2.3.4). Catalysed by 3-dehydroquinate synthase: aroB (AWC35_12840).
3. 3-Dehydroquinate <=> 3-Dehydroshikimate. 3-Dehydroquinate <=> 3-Dehydroshikimate + H2O (R03084, EC 4.2.1.10). Catalysed by 3-dehydroquinate dehydratase II: AWC35_01965, AWC35_13905.
4. 3-Dehydroshikimate <=> Shikimate. Shikimate + NADP+ <=> 3-Dehydroshikimate + NADPH + H+ (R02413, EC 1.1.1.25). Catalysed by shikimate dehydrogenase: AWC35_13320.
5. Shikimate <=> Shikimate 3-phosphate. ATP + Shikimate <=> ADP + Shikimate 3-phosphate (R02412, EC 2.7.1.71). Catalysed by shikimate kinase: AWC35_06635, aroK (AWC35_12835).
6. Shikimate 3-phosphate <=> 5-O-(1-Carboxyvinyl)-3-phosphoshikimate. Phosphoenolpyruvate + Shikimate 3-phosphate <=> Orthophosphate + 5-O-(1-Carboxyvinyl)-3-phosphoshikimate (R03460, EC 2.5.1.19). Catalysed by 3-phosphoshikimate 1-carboxyvinyltransferase: AWC35_20175.
7. 5-O-(1-Carboxyvinyl)-3-phosphoshikimate <=> Chorismate. 5-O-(1-Carboxyvinyl)-3-phosphoshikimate <=> Chorismate + Orthophosphate (R01714, EC 4.2.3.5). Catalysed by chorismate synthase: AWC35_19485.

## Tryptophan biosynthesis, chorismate => tryptophan (module M00023, complete in this genome)
1. Chorismate <=> Anthranilate. Chorismate + Ammonia <=> Anthranilate + Pyruvate + H2O (R00985, EC 4.1.3.27). Catalysed by anthranilate synthase component I: AWC35_24440; anthranilate synthase component II: AWC35_24445. Alternatively: Chorismate + L-Glutamine <=> Anthranilate + Pyruvate + L-Glutamate (R00986, EC 4.1.3.27). Catalysed by anthranilate synthase component I: AWC35_24440; anthranilate synthase component II: AWC35_24445.
2. Anthranilate <=> N-(5-Phospho-D-ribosyl)anthranilate. N-(5-Phospho-D-ribosyl)anthranilate + Diphosphate <=> Anthranilate + 5-Phospho-alpha-D-ribose 1-diphosphate (R01073, EC 2.4.2.18). Catalysed by anthranilate phosphoribosyltransferase: AWC35_24450.
3. N-(5-Phospho-D-ribosyl)anthranilate <=> 1-(2-Carboxyphenylamino)-1-deoxy-D-ribulose 5-phosphate (R03509, EC 5.3.1.24). Catalysed by indole-3-glycerol phosphate synthase / phosphoribosylanthranilate isomerase: AWC35_24455.
4. 1-(2-Carboxyphenylamino)-1-deoxy-D-ribulose 5-phosphate <=> Indoleglycerol phosphate. 1-(2-Carboxyphenylamino)-1-deoxy-D-ribulose 5-phosphate <=> Indoleglycerol phosphate + CO2 + H2O (R03508, EC 4.1.1.48). Catalysed by indole-3-glycerol phosphate synthase / phosphoribosylanthranilate isomerase: AWC35_24455.
5. Indoleglycerol phosphate <=> L-Tryptophan. L-Serine + Indoleglycerol phosphate <=> L-Tryptophan + D-Glyceraldehyde 3-phosphate + H2O (R02722, EC 4.2.1.20). Catalysed by tryptophan synthase alpha chain: AWC35_24465; tryptophan synthase beta chain: AWC35_24460.

## Glyoxylate cycle (module M00012, complete in this genome)
1. Acetyl-CoA + Oxaloacetate <=> Citrate. Citrate + CoA <=> Acetyl-CoA + H2O + Oxaloacetate (R00351, EC 2.3.3.1). Catalysed by citrate synthase: gltA (AWC35_05450).
2. Citrate <=> cis-Aconitate. Citrate <=> cis-Aconitate + H2O (R01325, EC 4.2.1.3). Catalysed by aconitate hydratase: AWC35_24385; aconitate hydratase 2 / 2-methylisocitrate dehydratase: AWC35_15880.
3. cis-Aconitate <=> Isocitrate. Isocitrate <=> cis-Aconitate + H2O (R01900, EC 4.2.1.3). Catalysed by aconitate hydratase: AWC35_24385; aconitate hydratase 2 / 2-methylisocitrate dehydratase: AWC35_15880.
4. Isocitrate <=> Glyoxylate. Isocitrate <=> Succinate + Glyoxylate (R00479, EC 4.1.3.1). Catalysed by isocitrate/methylisocitrate lyase: AWC35_13405.
5. Acetyl-CoA + Glyoxylate <=> (S)-Malate. (S)-Malate + CoA <=> Acetyl-CoA + H2O + Glyoxylate (R00472, EC 2.3.3.9). Catalysed by malate synthase: AWC35_13400.
6. (S)-Malate <=> Oxaloacetate. (S)-Malate + NAD+ <=> Oxaloacetate + NADH + H+ (R00342, EC 1.1.1.37). Catalysed by malate dehydrogenase: AWC35_09270.

## Threonine biosynthesis, aspartate => homoserine => threonine (module M00018, complete in this genome)
1. L-Aspartate <=> 4-Phospho-L-aspartate. ATP + L-Aspartate <=> ADP + 4-Phospho-L-aspartate (R00480, EC 2.7.2.4). Catalysed by aspartate kinase: AWC35_13485; bifunctional aspartokinase / homoserine dehydrogenase 1: thrA (AWC35_08845); bifunctional aspartokinase / homoserine dehydrogenase 2: metL (AWC35_12190).
2. 4-Phospho-L-aspartate <=> L-Aspartate 4-semialdehyde. L-Aspartate 4-semialdehyde + Orthophosphate + NADP+ <=> 4-Phospho-L-aspartate + NADPH + H+ (R02291, EC 1.2.1.11). Catalysed by aspartate-semialdehyde dehydrogenase: AWC35_12575.
3. L-Aspartate 4-semialdehyde <=> L-Homoserine. L-Homoserine + NAD+ <=> L-Aspartate 4-semialdehyde + NADH + H+ (R01773, EC 1.1.1.3). Catalysed by bifunctional aspartokinase / homoserine dehydrogenase 1: thrA; bifunctional aspartokinase / homoserine dehydrogenase 2: metL. Alternatively: L-Homoserine + NADP+ <=> L-Aspartate 4-semialdehyde + NADPH + H+ (R01775, EC 1.1.1.3). Catalysed by bifunctional aspartokinase / homoserine dehydrogenase 1: thrA; bifunctional aspartokinase / homoserine dehydrogenase 2: metL.
4. L-Homoserine <=> O-Phospho-L-homoserine. ATP + L-Homoserine <=> ADP + O-Phospho-L-homoserine (R01771, EC 2.7.1.39). Catalysed by homoserine kinase: AWC35_08840.
5. O-Phospho-L-homoserine <=> L-Threonine. O-Phospho-L-homoserine + H2O <=> L-Threonine + Orthophosphate (R01466, EC 4.2.3.1). Catalysed by threonine synthase: AWC35_08835.

## Pantothenate biosynthesis, valine/L-aspartate => pantothenate (module M00119, complete in this genome)
1. L-Valine <=> 3-Methyl-2-oxobutanoic acid. Reaction R01214 (AWC35_12345), as in step 5 of module M00019.
2. 3-Methyl-2-oxobutanoic acid <=> 2-Dehydropantoate. 5,10-Methylenetetrahydrofolate + 3-Methyl-2-oxobutanoic acid + H2O <=> Tetrahydrofolate + 2-Dehydropantoate (R01226, EC 2.1.2.11). Catalysed by 3-methyl-2-oxobutanoate hydroxymethyltransferase: panB (AWC35_15995).
3. 2-Dehydropantoate <=> (R)-Pantoate. (R)-Pantoate + NADP+ <=> 2-Dehydropantoate + NADPH + H+ (R02472, EC 1.1.1.169). Catalysed by 2-dehydropantoate 2-reductase: AWC35_02915, AWC35_06450, AWC35_20560.
4. New starting compound: L-Aspartate <=> beta-Alanine. L-Aspartate <=> beta-Alanine + CO2 (R00489, EC 4.1.1.11). Catalysed by aspartate 1-decarboxylase: AWC35_15985.
5. (R)-Pantoate + beta-Alanine <=> Pantothenate. ATP + (R)-Pantoate + beta-Alanine <=> AMP + Diphosphate + Pantothenate (R02473, EC 6.3.2.1). Catalysed by pantoate--beta-alanine ligase: panC (AWC35_15990).

## Leucine biosynthesis, 2-oxoisovalerate => 2-oxoisocaproate (module M00432, complete in this genome)
1. 3-Methyl-2-oxobutanoic acid + Acetyl-CoA <=> alpha-Isopropylmalate. alpha-Isopropylmalate + CoA <=> Acetyl-CoA + 3-Methyl-2-oxobutanoic acid + H2O (R01213, EC 2.3.3.13). Catalysed by 2-isopropylmalate synthase: AWC35_08610.
2. alpha-Isopropylmalate <=> (2R,3S)-3-Isopropylmalate. alpha-Isopropylmalate <=> 2-Isopropylmaleate + H2O (R03968, EC 4.2.1.33). Catalysed by 3-isopropylmalate/(R)-2-methylmalate dehydratase large subunit: AWC35_08620; 3-isopropylmalate/(R)-2-methylmalate dehydratase small subunit: leuD (AWC35_08625). Then: (2R,3S)-3-Isopropylmalate <=> 2-Isopropylmaleate + H2O (R04001, EC 4.2.1.33). Catalysed by 3-isopropylmalate/(R)-2-methylmalate dehydratase large subunit: AWC35_08620; 3-isopropylmalate/(R)-2-methylmalate dehydratase small subunit: leuD.
3. (2R,3S)-3-Isopropylmalate => 4-Methyl-2-oxopentanoate. (2R,3S)-3-Isopropylmalate + NAD+ <=> (2S)-2-Isopropyl-3-oxosuccinate + NADH + H+ (R04426, EC 1.1.1.85). Catalysed by 3-isopropylmalate dehydrogenase: AWC35_08615. Then: 4-Methyl-2-oxopentanoate + CO2 <=> (2S)-2-Isopropyl-3-oxosuccinate (R01652). Non-enzymatic.

## dTDP-L-Rha biosynthesis, Glc-1P => dTDP-L-Rha (module M00793, complete in this genome)
1. D-Glucose 1-phosphate <=> dTDP-glucose. dTTP + D-Glucose 1-phosphate <=> Diphosphate + dTDP-glucose (R02328, EC 2.7.7.24). Catalysed by glucose-1-phosphate thymidylyltransferase: AWC35_04165, AWC35_04220.
2. dTDP-glucose <=> dTDP-4-oxo-6-deoxy-D-glucose. dTDP-glucose <=> dTDP-4-oxo-6-deoxy-D-glucose + H2O (R06513, EC 4.2.1.46). Catalysed by dTDP-glucose 4,6-dehydratase: AWC35_04170, AWC35_04225.
3. dTDP-4-oxo-6-deoxy-D-glucose <=> dTDP-4-dehydro-beta-L-rhamnose (R06514, EC 5.1.3.13). Catalysed by dTDP-4-dehydrorhamnose 3,5-epimerase: AWC35_04160, AWC35_04215.
4. dTDP-4-dehydro-beta-L-rhamnose <=> dTDP-L-rhamnose. dTDP-L-rhamnose + NADP+ <=> dTDP-4-dehydro-beta-L-rhamnose + NADPH + H+ (R02777, EC 1.1.1.133). Catalysed by dTDP-4-dehydrorhamnose reductase: AWC35_04155, AWC35_04210.

## Phenylalanine biosynthesis, chorismate => phenylpyruvate => phenylalanine (module M00024, complete in this genome)
1. Chorismate <=> Prephenate (R01715, EC 5.4.99.5). Catalysed by chorismate mutase / prephenate dehydratase: pheA (AWC35_08030); chorismate mutase / prephenate dehydrogenase: tyrA (AWC35_08035).
2. Prephenate <=> Phenylpyruvate. Prephenate <=> Phenylpyruvate + H2O + CO2 (R01373, EC 4.2.1.51, 4.2.1.91). Catalysed by cyclohexadienyl dehydratase: AWC35_13670; chorismate mutase / prephenate dehydratase: pheA.
3. Phenylpyruvate <=> L-Phenylalanine. L-Phenylalanine + 2-Oxoglutarate <=> Phenylpyruvate + L-Glutamate (R00694, EC 2.6.1.1, 2.6.1.57, 2.6.1.9). Catalysed by aspartate aminotransferase: AWC35_17885, AWC35_23695, AWC35_23905; aspartate aminotransferase: AWC35_20290; histidinol-phosphate aminotransferase: AWC35_04020, AWC35_22650, AWC35_24010; aromatic-amino-acid transaminase: AWC35_13685.

## Cysteine biosynthesis, serine => cysteine (module M00021, complete in this genome)
1. L-Serine <=> O-Acetyl-L-serine. L-Serine + Acetyl-CoA <=> O-Acetyl-L-serine + CoA (R00586, EC 2.3.1.30). Catalysed by serine O-acetyltransferase: AWC35_07100, cysE (AWC35_12055).
2. O-Acetyl-L-serine + Hydrogen sulfide <=> L-Cysteine. O-Acetyl-L-serine + Hydrogen sulfide <=> L-Cysteine + Acetate (R00897, EC 2.5.1.47). Catalysed by cysteine synthase: AWC35_06335, AWC35_18875.

## C10-C20 isoprenoid biosynthesis, bacteria (module M00364, complete in this genome)
1. Dimethylallyl diphosphate + Isopentenyl diphosphate <=> Geranyl diphosphate. Dimethylallyl diphosphate + Isopentenyl diphosphate <=> Diphosphate + Geranyl diphosphate (R01658, EC 2.5.1.1). Catalysed by farnesyl diphosphate synthase: AWC35_06470.
2. Geranyl diphosphate + Isopentenyl diphosphate <=> trans,trans-Farnesyl diphosphate. Geranyl diphosphate + Isopentenyl diphosphate <=> Diphosphate + trans,trans-Farnesyl diphosphate (R02003, EC 2.5.1.10). Catalysed by farnesyl diphosphate synthase: AWC35_06470.
3. trans,trans-Farnesyl diphosphate + Isopentenyl diphosphate <=> Geranylgeranyl diphosphate. Reaction R02061. No gene is listed for this step.

## Menaquinone biosynthesis, chorismate (+ polyprenyl-PP) => menaquinol (module M00116, partly present)
1. Chorismate <=> Isochorismate (R01717, EC 5.4.4.2). Catalysed by isochorismate synthase: AWC35_18965.
2. Isochorismate <=> 2-Succinyl-5-enolpyruvyl-6-hydroxy-3-cyclohexene-1-carboxylate. Isochorismate + 2-Oxoglutarate <=> 2-Succinyl-5-enolpyruvyl-6-hydroxy-3-cyclohexene-1-carboxylate + CO2 (R08165, EC 2.2.1.9). Catalysed by 2-succinyl-5-enolpyruvyl-6-hydroxy-3-cyclohexene-1-carboxylate synthase: AWC35_19830.
